A KEGG organism pathway
Organism: Neodiprion fabricii (Eukaryotes > Animals > Insects > Hymenoptera) (part 1 of 9)
Genes are placed on KEGG's reference pathway by orthology. The organism may not use every step.

Reaction sequence 1:
Step 1: Acetyl-[acyl-carrier protein] + Malonyl-[acyl-carrier protein] <=> Acetoacetyl-[acp]. Acetyl-[acyl-carrier protein] + Malonyl-[acyl-carrier protein] <=> Acetoacetyl-[acp] + CO2 + Acyl-carrier protein (R04355, EC 2.3.1.179, 2.3.1.85). Catalysed by fatty acid synthase, animal type: 124175863, FASN3 (124176828), 124177297, 124177298, 124177300, 124177679, 124177743, FASN1 (124179230); 3-oxoacyl-[acyl-carrier-protein] synthase II: 124183544.
Step 2: Acetoacetyl-[acp] <=> (3R)-3-Hydroxybutanoyl-[acyl-carrier protein]. (3R)-3-Hydroxybutanoyl-[acyl-carrier protein] + NADP+ <=> Acetoacetyl-[acp] + NADPH + H+ (R04533, EC 2.3.1.85). Catalysed by fatty acid synthase, animal type: 124175863, FASN3, 124177297, 124177298, 124177300, 124177679, 124177743, FASN1.
Step 3: (3R)-3-Hydroxybutanoyl-[acyl-carrier protein] <=> But-2-enoyl-[acyl-carrier protein]. (3R)-3-Hydroxybutanoyl-[acyl-carrier protein] <=> But-2-enoyl-[acyl-carrier protein] + H2O (R04428, EC 2.3.1.85). Catalysed by fatty acid synthase, animal type: 124175863, FASN3, 124177297, 124177298, 124177300, 124177679, 124177743, FASN1.
Step 4: But-2-enoyl-[acyl-carrier protein] <=> Butyryl-[acp]. Butyryl-[acp] + NADP+ <=> But-2-enoyl-[acyl-carrier protein] + NADPH + H+ (R04430, EC 2.3.1.85, 1.3.1.-). Catalysed by fatty acid synthase, animal type: 124175863, FASN3, 124177297, 124177298, 124177300, 124177679, 124177743, FASN1; mitochondrial enoyl-[acyl-carrier protein] reductase / trans-2-enoyl-CoA reductase: 124176601.
Step 5: Butyryl-[acp] + Malonyl-[acyl-carrier protein] <=> 3-Oxohexanoyl-[acp]. Butyryl-[acp] + Malonyl-[acyl-carrier protein] <=> 3-Oxohexanoyl-[acp] + CO2 + Acyl-carrier protein (R04952, EC 2.3.1.179, 2.3.1.85). Catalysed by fatty acid synthase, animal type: 124175863, FASN3, 124177297, 124177298, 124177300, 124177679, 124177743, FASN1; 3-oxoacyl-[acyl-carrier-protein] synthase II: 124183544.
Step 6: 3-Oxohexanoyl-[acp] <=> (3R)-3-Hydroxyhexanoyl-[acyl-carrier protein]. (3R)-3-Hydroxyhexanoyl-[acyl-carrier protein] + NADP+ <=> 3-Oxohexanoyl-[acp] + NADPH + H+ (R04953, EC 2.3.1.85). Catalysed by fatty acid synthase, animal type: 124175863, FASN3, 124177297, 124177298, 124177300, 124177679, 124177743, FASN1.
Step 7: (3R)-3-Hydroxyhexanoyl-[acyl-carrier protein] <=> trans-Hex-2-enoyl-[acp]. (3R)-3-Hydroxyhexanoyl-[acyl-carrier protein] <=> trans-Hex-2-enoyl-[acp] + H2O (R04954, EC 2.3.1.85). Catalysed by fatty acid synthase, animal type: 124175863, FASN3, 124177297, 124177298, 124177300, 124177679, 124177743, FASN1.
Step 8: trans-Hex-2-enoyl-[acp] <=> Hexanoyl-[acp]. Hexanoyl-[acp] + NADP+ <=> trans-Hex-2-enoyl-[acp] + NADPH + H+ (R04956, EC 2.3.1.85, 1.3.1.-). Catalysed by fatty acid synthase, animal type: 124175863, FASN3, 124177297, 124177298, 124177300, 124177679, 124177743, FASN1; mitochondrial enoyl-[acyl-carrier protein] reductase / trans-2-enoyl-CoA reductase: 124176601.
Step 9: Hexanoyl-[acp] + Malonyl-[acyl-carrier protein] <=> 3-Oxooctanoyl-[acp]. Hexanoyl-[acp] + Malonyl-[acyl-carrier protein] <=> 3-Oxooctanoyl-[acp] + CO2 + Acyl-carrier protein (R04957, EC 2.3.1.179, 2.3.1.85). Catalysed by fatty acid synthase, animal type: 124175863, FASN3, 124177297, 124177298, 124177300, 124177679, 124177743, FASN1; 3-oxoacyl-[acyl-carrier-protein] synthase II: 124183544.
Step 10: 3-Oxooctanoyl-[acp] <=> (3R)-3-Hydroxyoctanoyl-[acyl-carrier protein]. (3R)-3-Hydroxyoctanoyl-[acyl-carrier protein] + NADP+ <=> 3-Oxooctanoyl-[acp] + NADPH + H+ (R04536, EC 2.3.1.85). Catalysed by fatty acid synthase, animal type: 124175863, FASN3, 124177297, 124177298, 124177300, 124177679, 124177743, FASN1.
Step 11: (3R)-3-Hydroxyoctanoyl-[acyl-carrier protein] <=> trans-Oct-2-enoyl-[acp]. (3R)-3-Hydroxyoctanoyl-[acyl-carrier protein] <=> trans-Oct-2-enoyl-[acp] + H2O (R04537, EC 2.3.1.85). Catalysed by fatty acid synthase, animal type: 124175863, FASN3, 124177297, 124177298, 124177300, 124177679, 124177743, FASN1.
Step 12: trans-Oct-2-enoyl-[acp] <=> Octanoyl-[acp]. Octanoyl-[acp] + NADP+ <=> trans-Oct-2-enoyl-[acp] + NADPH + H+ (R04959, EC 2.3.1.85, 1.3.1.-). Catalysed by fatty acid synthase, animal type: 124175863, FASN3, 124177297, 124177298, 124177300, 124177679, 124177743, FASN1; mitochondrial enoyl-[acyl-carrier protein] reductase / trans-2-enoyl-CoA reductase: 124176601.
Step 13: Octanoyl-[acp] + Malonyl-[acyl-carrier protein] <=> 3-Oxodecanoyl-[acp]. Octanoyl-[acp] + Malonyl-[acyl-carrier protein] <=> 3-Oxodecanoyl-[acp] + CO2 + Acyl-carrier protein (R04960, EC 2.3.1.179, 2.3.1.85). Catalysed by fatty acid synthase, animal type: 124175863, FASN3, 124177297, 124177298, 124177300, 124177679, 124177743, FASN1; 3-oxoacyl-[acyl-carrier-protein] synthase II: 124183544.
Step 14: 3-Oxodecanoyl-[acp] <=> (3R)-3-Hydroxydecanoyl-[acyl-carrier protein]. (3R)-3-Hydroxydecanoyl-[acyl-carrier protein] + NADP+ <=> 3-Oxodecanoyl-[acp] + NADPH (R04534, EC 2.3.1.85). Catalysed by fatty acid synthase, animal type: 124175863, FASN3, 124177297, 124177298, 124177300, 124177679, 124177743, FASN1.
Step 15: (3R)-3-Hydroxydecanoyl-[acyl-carrier protein] <=> trans-Dec-2-enoyl-[acp]. (3R)-3-Hydroxydecanoyl-[acyl-carrier protein] <=> trans-Dec-2-enoyl-[acp] + H2O (R04535, EC 2.3.1.85). Catalysed by fatty acid synthase, animal type: 124175863, FASN3, 124177297, 124177298, 124177300, 124177679, 124177743, FASN1.
Step 16: trans-Dec-2-enoyl-[acp] <=> Decanoyl-[acp]. Decanoyl-[acp] + NADP+ <=> trans-Dec-2-enoyl-[acp] + NADPH + H+ (R04962, EC 2.3.1.85, 1.3.1.-). Catalysed by fatty acid synthase, animal type: 124175863, FASN3, 124177297, 124177298, 124177300, 124177679, 124177743, FASN1; mitochondrial enoyl-[acyl-carrier protein] reductase / trans-2-enoyl-CoA reductase: 124176601.
Step 17: Decanoyl-[acp] + Malonyl-[acyl-carrier protein] <=> 3-Oxododecanoyl-[acp]. Decanoyl-[acp] + Malonyl-[acyl-carrier protein] <=> 3-Oxododecanoyl-[acp] + CO2 + Acyl-carrier protein (R04963, EC 2.3.1.179, 2.3.1.85). Catalysed by fatty acid synthase, animal type: 124175863, FASN3, 124177297, 124177298, 124177300, 124177679, 124177743, FASN1; 3-oxoacyl-[acyl-carrier-protein] synthase II: 124183544.
Step 18: 3-Oxododecanoyl-[acp] <=> (3R)-3-Hydroxydodecanoyl-[acyl-carrier protein]. (3R)-3-Hydroxydodecanoyl-[acyl-carrier protein] + NADP+ <=> 3-Oxododecanoyl-[acp] + NADPH + H+ (R04964, EC 2.3.1.85). Catalysed by fatty acid synthase, animal type: 124175863, FASN3, 124177297, 124177298, 124177300, 124177679, 124177743, FASN1.
Step 19: (3R)-3-Hydroxydodecanoyl-[acyl-carrier protein] <=> trans-Dodec-2-enoyl-[acp]. (3R)-3-Hydroxydodecanoyl-[acyl-carrier protein] <=> trans-Dodec-2-enoyl-[acp] + H2O (R04965, EC 2.3.1.85). Catalysed by fatty acid synthase, animal type: 124175863, FASN3, 124177297, 124177298, 124177300, 124177679, 124177743, FASN1.
Step 20: trans-Dodec-2-enoyl-[acp] <=> Dodecanoyl-[acyl-carrier protein]. Dodecanoyl-[acyl-carrier protein] + NADP+ <=> trans-Dodec-2-enoyl-[acp] + NADPH + H+ (R04725, EC 2.3.1.85, 1.3.1.-). Catalysed by fatty acid synthase, animal type: 124175863, FASN3, 124177297, 124177298, 124177300, 124177679, 124177743, FASN1; mitochondrial enoyl-[acyl-carrier protein] reductase / trans-2-enoyl-CoA reductase: 124176601.
Step 21: Dodecanoyl-[acyl-carrier protein] + Malonyl-[acyl-carrier protein] <=> 3-Oxotetradecanoyl-[acp]. Dodecanoyl-[acyl-carrier protein] + Malonyl-[acyl-carrier protein] <=> 3-Oxotetradecanoyl-[acp] + CO2 + Acyl-carrier protein (R04726, EC 2.3.1.179, 2.3.1.85). Catalysed by fatty acid synthase, animal type: 124175863, FASN3, 124177297, 124177298, 124177300, 124177679, 124177743, FASN1; 3-oxoacyl-[acyl-carrier-protein] synthase II: 124183544.
Step 22: 3-Oxotetradecanoyl-[acp] <=> (3R)-3-Hydroxytetradecanoyl-[acyl-carrier protein]. (3R)-3-Hydroxytetradecanoyl-[acyl-carrier protein] + NADP+ <=> 3-Oxotetradecanoyl-[acp] + NADPH + H+ (R04566, EC 2.3.1.85). Catalysed by fatty acid synthase, animal type: 124175863, FASN3, 124177297, 124177298, 124177300, 124177679, 124177743, FASN1.
Step 23: (3R)-3-Hydroxytetradecanoyl-[acyl-carrier protein] <=> trans-Tetradec-2-enoyl-[acp]. (3R)-3-Hydroxytetradecanoyl-[acyl-carrier protein] <=> trans-Tetradec-2-enoyl-[acp] + H2O (R04568, EC 2.3.1.85). Catalysed by fatty acid synthase, animal type: 124175863, FASN3, 124177297, 124177298, 124177300, 124177679, 124177743, FASN1.
Step 24: trans-Tetradec-2-enoyl-[acp] <=> Tetradecanoyl-[acp]. Tetradecanoyl-[acp] + NADP+ <=> trans-Tetradec-2-enoyl-[acp] + NADPH + H+ (R04967, EC 2.3.1.85, 1.3.1.-). Catalysed by fatty acid synthase, animal type: 124175863, FASN3, 124177297, 124177298, 124177300, 124177679, 124177743, FASN1; mitochondrial enoyl-[acyl-carrier protein] reductase / trans-2-enoyl-CoA reductase: 124176601.
Step 25: Tetradecanoyl-[acp] + Malonyl-[acyl-carrier protein] <=> 3-Oxohexadecanoyl-[acp]. Tetradecanoyl-[acp] + Malonyl-[acyl-carrier protein] <=> 3-Oxohexadecanoyl-[acp] + CO2 + Acyl-carrier protein (R04968, EC 2.3.1.179, 2.3.1.85). Catalysed by fatty acid synthase, animal type: 124175863, FASN3, 124177297, 124177298, 124177300, 124177679, 124177743, FASN1; 3-oxoacyl-[acyl-carrier-protein] synthase II: 124183544.
Step 26: 3-Oxohexadecanoyl-[acp] <=> (3R)-3-Hydroxypalmitoyl-[acyl-carrier protein]. (3R)-3-Hydroxypalmitoyl-[acyl-carrier protein] + NADP+ <=> 3-Oxohexadecanoyl-[acp] + NADPH + H+ (R04543, EC 2.3.1.85). Catalysed by fatty acid synthase, animal type: 124175863, FASN3, 124177297, 124177298, 124177300, 124177679, 124177743, FASN1.
Step 27: (3R)-3-Hydroxypalmitoyl-[acyl-carrier protein] <=> trans-Hexadec-2-enoyl-[acp]. (3R)-3-Hydroxypalmitoyl-[acyl-carrier protein] <=> trans-Hexadec-2-enoyl-[acp] + H2O (R04544, EC 2.3.1.85). Catalysed by fatty acid synthase, animal type: 124175863, FASN3, 124177297, 124177298, 124177300, 124177679, 124177743, FASN1.
Step 28: trans-Hexadec-2-enoyl-[acp] <=> Hexadecanoyl-[acp]. Hexadecanoyl-[acp] + NADP+ <=> trans-Hexadec-2-enoyl-[acp] + NADPH + H+ (R04970, EC 2.3.1.85, 1.3.1.-). Catalysed by fatty acid synthase, animal type: 124175863, FASN3, 124177297, 124177298, 124177300, 124177679, 124177743, FASN1; mitochondrial enoyl-[acyl-carrier protein] reductase / trans-2-enoyl-CoA reductase: 124176601.

Reaction sequence 2:
Step 1: Palmitoyl-CoA <=> trans-Hexadec-2-enoyl-CoA. Palmitoyl-CoA + FAD <=> trans-Hexadec-2-enoyl-CoA + FADH2 (R01279, EC 1.3.8.7, 1.3.8.9). Catalysed by acyl-CoA dehydrogenase: Mcad (124176177); very long chain acyl-CoA dehydrogenase: Acadvl (124183961).
Step 2: trans-Hexadec-2-enoyl-CoA <=> (S)-3-Hydroxyhexadecanoyl-CoA. (S)-3-Hydroxyhexadecanoyl-CoA <=> trans-Hexadec-2-enoyl-CoA + H2O (R04738, EC 4.2.1.17). Catalysed by enoyl-CoA hydratase / long-chain 3-hydroxyacyl-CoA dehydrogenase: Mtpalpha (124182493).
Step 3: (S)-3-Hydroxyhexadecanoyl-CoA <=> 3-Oxopalmitoyl-CoA. (S)-3-Hydroxyhexadecanoyl-CoA + NAD+ <=> 3-Oxopalmitoyl-CoA + NADH + H+ (R04737, EC 1.1.1.211, 1.1.1.35). Catalysed by 3-hydroxyacyl-CoA dehydrogenase: 124183402; enoyl-CoA hydratase / long-chain 3-hydroxyacyl-CoA dehydrogenase: Mtpalpha.
Step 4: 3-Oxopalmitoyl-CoA <=> Tetradecanoyl-CoA + Acetyl-CoA. Tetradecanoyl-CoA + Acetyl-CoA <=> CoA + 3-Oxopalmitoyl-CoA (R03991, EC 2.3.1.16). Catalysed by acetyl-CoA acyltransferase 2: yip2 (124183863); acetyl-CoA acyltransferase: Mtpbeta (124177631).
Step 5: Tetradecanoyl-CoA <=> trans-Tetradec-2-enoyl-CoA. Tetradecanoyl-CoA + FAD <=> trans-Tetradec-2-enoyl-CoA + FADH2 (R03990, EC 1.3.8.7, 1.3.8.9). Catalysed by acyl-CoA dehydrogenase: Mcad; very long chain acyl-CoA dehydrogenase: Acadvl.
Step 6: trans-Tetradec-2-enoyl-CoA <=> (S)-3-Hydroxytetradecanoyl-CoA. (S)-3-Hydroxytetradecanoyl-CoA <=> trans-Tetradec-2-enoyl-CoA + H2O (R04740, EC 4.2.1.17). Catalysed by enoyl-CoA hydratase / long-chain 3-hydroxyacyl-CoA dehydrogenase: Mtpalpha.
Step 7: (S)-3-Hydroxytetradecanoyl-CoA <=> 3-Oxotetradecanoyl-CoA. (S)-3-Hydroxytetradecanoyl-CoA + NAD+ <=> 3-Oxotetradecanoyl-CoA + NADH (R04739, EC 1.1.1.211, 1.1.1.35). Catalysed by 3-hydroxyacyl-CoA dehydrogenase: 124183402; enoyl-CoA hydratase / long-chain 3-hydroxyacyl-CoA dehydrogenase: Mtpalpha.
Step 8: 3-Oxotetradecanoyl-CoA <=> Lauroyl-CoA + Acetyl-CoA. Lauroyl-CoA + Acetyl-CoA <=> CoA + 3-Oxotetradecanoyl-CoA (R03858, EC 2.3.1.16). Catalysed by acetyl-CoA acyltransferase 2: yip2; acetyl-CoA acyltransferase: Mtpbeta.
Step 9: Lauroyl-CoA <=> 2-trans-Dodecenoyl-CoA. Lauroyl-CoA + FAD <=> 2-trans-Dodecenoyl-CoA + FADH2 (R03857, EC 1.3.8.7). Catalysed by acyl-CoA dehydrogenase: Mcad.
Step 10: 2-trans-Dodecenoyl-CoA <=> (S)-3-Hydroxydodecanoyl-CoA. (S)-3-Hydroxydodecanoyl-CoA <=> 2-trans-Dodecenoyl-CoA + H2O (R04170, EC 4.2.1.17). Catalysed by enoyl-CoA hydratase / long-chain 3-hydroxyacyl-CoA dehydrogenase: Mtpalpha.
Step 11: (S)-3-Hydroxydodecanoyl-CoA <=> 3-Oxododecanoyl-CoA. (S)-3-Hydroxydodecanoyl-CoA + NAD+ <=> 3-Oxododecanoyl-CoA + NADH + H+ (R04741, EC 1.1.1.211, 1.1.1.35). Catalysed by 3-hydroxyacyl-CoA dehydrogenase: 124183402; enoyl-CoA hydratase / long-chain 3-hydroxyacyl-CoA dehydrogenase: Mtpalpha.
Step 12: 3-Oxododecanoyl-CoA <=> Decanoyl-CoA + Acetyl-CoA. Decanoyl-CoA + Acetyl-CoA <=> CoA + 3-Oxododecanoyl-CoA (R04742, EC 2.3.1.16). Catalysed by acetyl-CoA acyltransferase 2: yip2; acetyl-CoA acyltransferase: Mtpbeta.
Step 13: Decanoyl-CoA <=> trans-Dec-2-enoyl-CoA. Decanoyl-CoA + FAD <=> trans-Dec-2-enoyl-CoA + FADH2 (R04754, EC 1.3.8.7). Catalysed by acyl-CoA dehydrogenase: Mcad.
Step 14: trans-Dec-2-enoyl-CoA <=> (S)-Hydroxydecanoyl-CoA. (S)-Hydroxydecanoyl-CoA <=> trans-Dec-2-enoyl-CoA + H2O (R04744, EC 4.2.1.17). Catalysed by enoyl-CoA hydratase / long-chain 3-hydroxyacyl-CoA dehydrogenase: Mtpalpha.
Step 15: (S)-Hydroxydecanoyl-CoA <=> 3-Oxodecanoyl-CoA. (S)-Hydroxydecanoyl-CoA + NAD+ <=> 3-Oxodecanoyl-CoA + NADH + H+ (R04743, EC 1.1.1.211, 1.1.1.35). Catalysed by 3-hydroxyacyl-CoA dehydrogenase: 124183402; enoyl-CoA hydratase / long-chain 3-hydroxyacyl-CoA dehydrogenase: Mtpalpha.
Step 16: 3-Oxodecanoyl-CoA <=> Octanoyl-CoA + Acetyl-CoA. Octanoyl-CoA + Acetyl-CoA <=> CoA + 3-Oxodecanoyl-CoA (R03778, EC 2.3.1.16). Catalysed by acetyl-CoA acyltransferase 2: yip2; acetyl-CoA acyltransferase: Mtpbeta.
Step 17: Octanoyl-CoA <=> trans-Oct-2-enoyl-CoA. Octanoyl-CoA + FAD <=> trans-Oct-2-enoyl-CoA + FADH2 (R03777, EC 1.3.8.7). Catalysed by acyl-CoA dehydrogenase: Mcad.
Step 18: trans-Oct-2-enoyl-CoA <=> (S)-3-Hydroxyoctanoyl-CoA. (S)-3-Hydroxyoctanoyl-CoA <=> trans-Oct-2-enoyl-CoA + H2O (R04746, EC 4.2.1.17). Catalysed by enoyl-CoA hydratase / long-chain 3-hydroxyacyl-CoA dehydrogenase: Mtpalpha.
Step 19: (S)-3-Hydroxyoctanoyl-CoA <=> 3-Oxooctanoyl-CoA. (S)-3-Hydroxyoctanoyl-CoA + NAD+ <=> 3-Oxooctanoyl-CoA + NADH + H+ (R04745, EC 1.1.1.211, 1.1.1.35). Catalysed by 3-hydroxyacyl-CoA dehydrogenase: 124183402; enoyl-CoA hydratase / long-chain 3-hydroxyacyl-CoA dehydrogenase: Mtpalpha.
Step 20: 3-Oxooctanoyl-CoA <=> Hexanoyl-CoA + Acetyl-CoA. Hexanoyl-CoA + Acetyl-CoA <=> CoA + 3-Oxooctanoyl-CoA (R04747, EC 2.3.1.16). Catalysed by acetyl-CoA acyltransferase 2: yip2; acetyl-CoA acyltransferase: Mtpbeta.
Step 21: Hexanoyl-CoA <=> trans-Hex-2-enoyl-CoA. Hexanoyl-CoA + FAD <=> trans-Hex-2-enoyl-CoA + FADH2 (R04751, EC 1.3.8.1, 1.3.8.5, 1.3.8.7). Catalysed by butyryl-CoA dehydrogenase: Arc42 (124177111); acyl-CoA dehydrogenase: Mcad; short-chain 2-methylacyl-CoA dehydrogenase: 124178858.
Step 22: trans-Hex-2-enoyl-CoA <=> (S)-Hydroxyhexanoyl-CoA. (S)-Hydroxyhexanoyl-CoA <=> trans-Hex-2-enoyl-CoA + H2O (R04749, EC 4.2.1.17). Catalysed by enoyl-CoA hydratase / long-chain 3-hydroxyacyl-CoA dehydrogenase: Mtpalpha.
Step 23: (S)-Hydroxyhexanoyl-CoA <=> 3-Oxohexanoyl-CoA. (S)-Hydroxyhexanoyl-CoA + NAD+ <=> 3-Oxohexanoyl-CoA + NADH + H+ (R04748, EC 1.1.1.211, 1.1.1.35). Catalysed by 3-hydroxyacyl-CoA dehydrogenase: 124183402; enoyl-CoA hydratase / long-chain 3-hydroxyacyl-CoA dehydrogenase: Mtpalpha.
Step 24: 3-Oxohexanoyl-CoA <=> Butanoyl-CoA + Acetyl-CoA. Acetyl-CoA + Butanoyl-CoA <=> CoA + 3-Oxohexanoyl-CoA (R01177, EC 2.3.1.16, 2.3.1.9). Catalysed by acetyl-CoA C-acetyltransferase: Acat2 (124182437), Acat1 (124187242); acetyl-CoA acyltransferase 2: yip2; acetyl-CoA acyltransferase: Mtpbeta.
Step 25: Butanoyl-CoA <=> Crotonoyl-CoA. Butanoyl-CoA + FAD <=> FADH2 + Crotonoyl-CoA (R01175, EC 1.3.8.1, 1.3.8.7). Catalysed by butyryl-CoA dehydrogenase: Arc42; acyl-CoA dehydrogenase: Mcad; short-chain 2-methylacyl-CoA dehydrogenase: 124178858.
Step 26: Crotonoyl-CoA <=> (S)-3-Hydroxybutanoyl-CoA. (S)-3-Hydroxybutanoyl-CoA <=> Crotonoyl-CoA + H2O (R03026, EC 4.2.1.17). Catalysed by enoyl-CoA hydratase / long-chain 3-hydroxyacyl-CoA dehydrogenase: Mtpalpha.
Step 27: (S)-3-Hydroxybutanoyl-CoA <=> Acetoacetyl-CoA. (S)-3-Hydroxybutanoyl-CoA + NAD+ <=> Acetoacetyl-CoA + NADH + H+ (R01975, EC 1.1.1.35). Catalysed by 3-hydroxyacyl-CoA dehydrogenase: 124183402.
Step 28: Acetoacetyl-CoA <=> Acetyl-CoA. 2 Acetyl-CoA <=> CoA + Acetoacetyl-CoA (R00238, EC 2.3.1.16, 2.3.1.9). Catalysed by acetyl-CoA C-acetyltransferase: Acat2, Acat1; acetyl-CoA acyltransferase 2: yip2; acetyl-CoA acyltransferase: Mtpbeta.

Reaction sequence 3:
Step 1: Acyl-CoA + Acetyl-CoA => 3-Oxoacyl-CoA. Acyl-CoA + Acetyl-CoA <=> CoA + 3-Oxoacyl-CoA (R00391, EC 2.3.1.16). Catalysed by acetyl-CoA acyltransferase 2: yip2; acetyl-CoA acyltransferase: Mtpbeta.
Step 2: 3-Oxoacyl-CoA => (3S)-3-Hydroxyacyl-CoA. (3S)-3-Hydroxyacyl-CoA + NAD+ <=> 3-Oxoacyl-CoA + NADH + H+ (R01778, EC 1.1.1.211, 1.1.1.35). Catalysed by 3-hydroxyacyl-CoA dehydrogenase: 124183402; enoyl-CoA hydratase / long-chain 3-hydroxyacyl-CoA dehydrogenase: Mtpalpha.
Step 3: (3S)-3-Hydroxyacyl-CoA => trans-2,3-Dehydroacyl-CoA. (3S)-3-Hydroxyacyl-CoA <=> trans-2,3-Dehydroacyl-CoA + H2O (R02685, EC 4.2.1.17). Catalysed by enoyl-CoA hydratase / long-chain 3-hydroxyacyl-CoA dehydrogenase: Mtpalpha.
Step 4: trans-2,3-Dehydroacyl-CoA => Acyl-CoA. Acyl-CoA + NADP+ <=> trans-2,3-Dehydroacyl-CoA + NADPH + H+ (R07162, EC 1.3.1.38). Catalysed by mitochondrial enoyl-[acyl-carrier protein] reductase / trans-2-enoyl-CoA reductase: 124176601.
Step 5: From the substrate of step 1: Butanoyl-CoA + Acetyl-CoA <=> 3-Oxohexanoyl-CoA. Reaction R01177 (Acat2, Acat1, yip2, Mtpbeta), as in step 24 of reaction sequence 2.
Step 6: 3-Oxohexanoyl-CoA <=> (S)-Hydroxyhexanoyl-CoA. Reaction R04748 (124183402, Mtpalpha), as in step 23 of reaction sequence 2.
Step 7: (S)-Hydroxyhexanoyl-CoA <=> trans-Hex-2-enoyl-CoA. Reaction R04749 (Mtpalpha), as in step 22 of reaction sequence 2.
Step 8: trans-Hex-2-enoyl-CoA <=> Hexanoyl-CoA. trans-Hex-2-enoyl-CoA + NADPH + H+ <=> Hexanoyl-CoA + NADP+ (R06985, EC 1.3.1.38). Catalysed by mitochondrial enoyl-[acyl-carrier protein] reductase / trans-2-enoyl-CoA reductase: 124176601.
Step 9: Hexanoyl-CoA + Acetyl-CoA <=> 3-Oxooctanoyl-CoA. Reaction R04747 (yip2, Mtpbeta), as in step 20 of reaction sequence 2.
Step 10: 3-Oxooctanoyl-CoA <=> (S)-3-Hydroxyoctanoyl-CoA. Reaction R04745 (124183402, Mtpalpha), as in step 19 of reaction sequence 2.
Step 11: (S)-3-Hydroxyoctanoyl-CoA <=> trans-Oct-2-enoyl-CoA. Reaction R04746 (Mtpalpha), as in step 18 of reaction sequence 2.
Step 12: trans-Oct-2-enoyl-CoA <=> Octanoyl-CoA. Octanoyl-CoA + NADP+ <=> trans-Oct-2-enoyl-CoA + NADPH + H+ (R03776, EC 1.3.1.38). Catalysed by mitochondrial enoyl-[acyl-carrier protein] reductase / trans-2-enoyl-CoA reductase: 124176601.
Step 13: Octanoyl-CoA + Acetyl-CoA <=> 3-Oxodecanoyl-CoA. Reaction R03778 (yip2, Mtpbeta), as in step 16 of reaction sequence 2.
Step 14: 3-Oxodecanoyl-CoA <=> (S)-Hydroxydecanoyl-CoA. Reaction R04743 (124183402, Mtpalpha), as in step 15 of reaction sequence 2.
Step 15: (S)-Hydroxydecanoyl-CoA <=> trans-Dec-2-enoyl-CoA. Reaction R04744 (Mtpalpha), as in step 14 of reaction sequence 2.
Step 16: trans-Dec-2-enoyl-CoA <=> Decanoyl-CoA. Decanoyl-CoA + NADP+ <=> trans-Dec-2-enoyl-CoA + NADPH + H+ (R04753, EC 1.3.1.38). Catalysed by mitochondrial enoyl-[acyl-carrier protein] reductase / trans-2-enoyl-CoA reductase: 124176601.
Step 17: Decanoyl-CoA + Acetyl-CoA <=> 3-Oxododecanoyl-CoA. Reaction R04742 (yip2, Mtpbeta), as in step 12 of reaction sequence 2.
Step 18: 3-Oxododecanoyl-CoA <=> (S)-3-Hydroxydodecanoyl-CoA. Reaction R04741 (124183402, Mtpalpha), as in step 11 of reaction sequence 2.
Step 19: (S)-3-Hydroxydodecanoyl-CoA <=> 2-trans-Dodecenoyl-CoA. Reaction R04170 (Mtpalpha), as in step 10 of reaction sequence 2.
Step 20: 2-trans-Dodecenoyl-CoA <=> Lauroyl-CoA. Lauroyl-CoA + NADP+ <=> 2-trans-Dodecenoyl-CoA + NADPH + H+ (R03856, EC 1.3.1.38). Catalysed by mitochondrial enoyl-[acyl-carrier protein] reductase / trans-2-enoyl-CoA reductase: 124176601.
Step 21: Lauroyl-CoA + Acetyl-CoA <=> 3-Oxotetradecanoyl-CoA. Reaction R03858 (yip2, Mtpbeta), as in step 8 of reaction sequence 2.
Step 22: 3-Oxotetradecanoyl-CoA <=> (S)-3-Hydroxytetradecanoyl-CoA. Reaction R04739 (124183402, Mtpalpha), as in step 7 of reaction sequence 2.
Step 23: (S)-3-Hydroxytetradecanoyl-CoA <=> trans-Tetradec-2-enoyl-CoA. Reaction R04740 (Mtpalpha), as in step 6 of reaction sequence 2.
Step 24: trans-Tetradec-2-enoyl-CoA <=> Tetradecanoyl-CoA. Tetradecanoyl-CoA + NADP+ <=> trans-Tetradec-2-enoyl-CoA + NADPH + H+ (R03989, EC 1.3.1.38). Catalysed by mitochondrial enoyl-[acyl-carrier protein] reductase / trans-2-enoyl-CoA reductase: 124176601.
Step 25: Tetradecanoyl-CoA + Acetyl-CoA <=> 3-Oxopalmitoyl-CoA. Reaction R03991 (yip2, Mtpbeta), as in step 4 of reaction sequence 2.
Step 26: 3-Oxopalmitoyl-CoA <=> (S)-3-Hydroxyhexadecanoyl-CoA. Reaction R04737 (124183402, Mtpalpha), as in step 3 of reaction sequence 2.
Step 27: (S)-3-Hydroxyhexadecanoyl-CoA <=> trans-Hexadec-2-enoyl-CoA. Reaction R04738 (Mtpalpha), as in step 2 of reaction sequence 2.
Step 28: trans-Hexadec-2-enoyl-CoA <=> Palmitoyl-CoA. Palmitoyl-CoA + NADP+ <=> trans-Hexadec-2-enoyl-CoA + NADPH + H+ (R01278, EC 1.3.1.38). Catalysed by mitochondrial enoyl-[acyl-carrier protein] reductase / trans-2-enoyl-CoA reductase: 124176601.

Reaction sequence 4:
Step 1: Acetyl-CoA + Oxaloacetate <=> Citrate. Citrate + CoA <=> Acetyl-CoA + H2O + Oxaloacetate (R00351, EC 2.3.3.1). Catalysed by citrate synthase: kdn (124179432).
Step 2: Citrate <=> Isocitrate. Citrate <=> cis-Aconitate + H2O (R01325, EC 4.2.1.3). Catalysed by aconitate hydratase: 124176370, 124184512. Then: Isocitrate <=> cis-Aconitate + H2O (R01900, EC 4.2.1.3). Catalysed by aconitate hydratase: 124176370, 124184512. Alternatively: Citrate <=> Isocitrate (R01324, EC 4.2.1.3). Catalysed by aconitate hydratase: 124176370, 124184512.
Step 3: Isocitrate <=> 2-Oxoglutarate. Isocitrate + NADP+ <=> Oxalosuccinate + NADPH + H+ (R01899, EC 1.1.1.42). Catalysed by isocitrate dehydrogenase: Idh (124184017). Then: Oxalosuccinate <=> 2-Oxoglutarate + CO2 (R00268, EC 1.1.1.42). Catalysed by isocitrate dehydrogenase: Idh. Alternatively: Isocitrate + NADP+ <=> 2-Oxoglutarate + CO2 + NADPH + H+ (R00267, EC 1.1.1.42). Catalysed by isocitrate dehydrogenase: Idh. Alternatively: Isocitrate + NAD+ <=> 2-Oxoglutarate + CO2 + NADH + H+ (R00709, EC 1.1.1.41). Catalysed by isocitrate dehydrogenase (NAD+): Idh3b (124175113), Idh3g (124176771), Idh3a (124185658).
Step 4: 2-Oxoglutarate + Enzyme N6-(lipoyl)lysine => [Dihydrolipoyllysine-residue succinyltransferase] S-succinyldihydrolipoyllysine. 2-Oxoglutarate + Thiamin diphosphate <=> 3-Carboxy-1-hydroxypropyl-ThPP + CO2 (R00621, EC 1.2.4.2). Catalysed by 2-oxoglutarate dehydrogenase E1 component: Nc73EF (124180067). Then: 3-Carboxy-1-hydroxypropyl-ThPP + Enzyme N6-(lipoyl)lysine <=> [Dihydrolipoyllysine-residue succinyltransferase] S-succinyldihydrolipoyllysine + Thiamin diphosphate (R03316, EC 1.2.4.2). Catalysed by 2-oxoglutarate dehydrogenase E1 component: Nc73EF. Alternatively: 2-Oxoglutarate + Enzyme N6-(lipoyl)lysine <=> [Dihydrolipoyllysine-residue succinyltransferase] S-succinyldihydrolipoyllysine + CO2 (R01700, EC 1.2.4.2). Catalysed by 2-oxoglutarate dehydrogenase E1 component: Nc73EF.
Step 5: [Dihydrolipoyllysine-residue succinyltransferase] S-succinyldihydrolipoyllysine => Succinyl-CoA + Enzyme N6-(dihydrolipoyl)lysine. Succinyl-CoA + Enzyme N6-(dihydrolipoyl)lysine <=> CoA + [Dihydrolipoyllysine-residue succinyltransferase] S-succinyldihydrolipoyllysine (R02570, EC 2.3.1.61). Catalysed by 2-oxoglutarate dehydrogenase E2 component (dihydrolipoamide succinyltransferase): 124186007.
Step 6: Enzyme N6-(dihydrolipoyl)lysine <=> Enzyme N6-(lipoyl)lysine. Enzyme N6-(dihydrolipoyl)lysine + NAD+ <=> Enzyme N6-(lipoyl)lysine + NADH + H+ (R07618, EC 1.8.1.4). Catalysed by dihydrolipoyl dehydrogenase: 124181527.
Step 7: Succinyl-CoA <=> Succinate. GTP + Succinate + CoA <=> GDP + Orthophosphate + Succinyl-CoA (R00432, EC 6.2.1.4). Catalysed by succinyl-CoA synthetase alpha subunit: Scsalpha1 (124180153); succinyl-CoA synthetase beta subunit: 124180698, 124181085, ScsbetaG (124182361). Alternatively: ITP + Succinate + CoA <=> IDP + Orthophosphate + Succinyl-CoA (R00727, EC 6.2.1.4). Catalysed by succinyl-CoA synthetase alpha subunit: Scsalpha1; succinyl-CoA synthetase beta subunit: 124180698, 124181085, ScsbetaG.
Step 8: Succinate <=> Fumarate. Quinone + Succinate <=> Hydroquinone + Fumarate (R02164, EC 1.3.5.1). Catalysed by succinate dehydrogenase (ubiquinone) flavoprotein subunit: SdhA (124186089), 124187893; succinate dehydrogenase (ubiquinone) iron-sulfur subunit: SdhB (124176090), 124183359; succinate dehydrogenase (ubiquinone) cytochrome b560 subunit: 124181495; succinate dehydrogenase (ubiquinone) membrane anchor subunit: SdhD (124179836).
Step 9: Fumarate <=> (S)-Malate. (S)-Malate <=> Fumarate + H2O (R01082, EC 4.2.1.2). Catalysed by fumarate hydratase, class II: 124184927.
Step 10: (S)-Malate <=> Oxaloacetate. (S)-Malate + NAD+ <=> Oxaloacetate + NADH + H+ (R00342, EC 1.1.1.37). Catalysed by malate dehydrogenase: Mdh1 (124177461); malate dehydrogenase: 124175651, Mdh2 (124177523), 124178852.

Reaction sequence 5:
Step 1: beta-D-Glucose 6-phosphate <=> D-Glucono-1,5-lactone 6-phosphate. beta-D-Glucose 6-phosphate + NADP+ <=> D-Glucono-1,5-lactone 6-phosphate + NADPH + H+ (R02736, EC 1.1.1.363, 1.1.1.49). Catalysed by glucose-6-phosphate 1-dehydrogenase: Zw (124182883). Alternatively: beta-D-Glucose 6-phosphate + NAD+ <=> D-Glucono-1,5-lactone 6-phosphate + NADH + H+ (R10907, EC 1.1.1.363). Catalysed by glucose-6-phosphate 1-dehydrogenase: Zw.
Step 2: D-Glucono-1,5-lactone 6-phosphate <=> 6-Phospho-D-gluconate. D-Glucono-1,5-lactone 6-phosphate + H2O <=> 6-Phospho-D-gluconate (R02035, EC 3.1.1.31). Catalysed by 6-phosphogluconolactonase: Pgls (124174891).
Step 3: 6-Phospho-D-gluconate <=> D-Ribulose 5-phosphate. 6-Phospho-D-gluconate + NADP+ <=> D-Ribulose 5-phosphate + CO2 + NADPH + H+ (R01528, EC 1.1.1.44). Catalysed by 6-phosphogluconate dehydrogenase: Pgd (124179431). Alternatively: 6-Phospho-D-gluconate + NAD+ <=> D-Ribulose 5-phosphate + CO2 + NADH + H+ (R10221, EC 1.1.1.343). Catalysed by 6-phosphogluconate dehydrogenase: Pgd.
Step 4: D-Ribulose 5-phosphate <=> D-Xylulose 5-phosphate (R01529, EC 5.1.3.1). Catalysed by ribulose-phosphate 3-epimerase: Rpe (124179070).
Step 5: From the product of step 3: D-Ribulose 5-phosphate <=> D-Ribose 5-phosphate. D-Ribose 5-phosphate <=> D-Ribulose 5-phosphate (R01056, EC 5.3.1.6). Catalysed by ribose 5-phosphate isomerase A: Rpi (124178424).
Step 6: D-Ribose 5-phosphate + D-Xylulose 5-phosphate <=> Sedoheptulose 7-phosphate + D-Glyceraldehyde 3-phosphate. Sedoheptulose 7-phosphate + D-Glyceraldehyde 3-phosphate <=> D-Ribose 5-phosphate + D-Xylulose 5-phosphate (R01641, EC 2.2.1.1). Catalysed by transketolase: 124184093.
Step 7: Sedoheptulose 7-phosphate + D-Glyceraldehyde 3-phosphate <=> D-Erythrose 4-phosphate + D-Fructose 6-phosphate (R08575, EC 2.2.1.2). Catalysed by transaldolase: Taldo (124185786).
Step 8: D-Erythrose 4-phosphate + D-Xylulose 5-phosphate <=> D-Fructose 6-phosphate + D-Glyceraldehyde 3-phosphate. D-Fructose 6-phosphate + D-Glyceraldehyde 3-phosphate <=> D-Erythrose 4-phosphate + D-Xylulose 5-phosphate (R01067, EC 2.2.1.1). Catalysed by transketolase: 124184093.
Step 9: D-Fructose 6-phosphate <=> alpha-D-Glucose 6-phosphate. alpha-D-Glucose 6-phosphate <=> D-Fructose 6-phosphate (R13199, EC 5.3.1.9). Catalysed by glucose-6-phosphate isomerase: Pgi (124177122).
Step 10: alpha-D-Glucose 6-phosphate <=> beta-D-Glucose 6-phosphate (R02739, EC 5.1.3.15, 5.3.1.9). Catalysed by glucose-6-phosphate 1-epimerase: 124186646; glucose-6-phosphate isomerase: Pgi.

Reaction sequence 6:
Step 1: alpha-D-Glucose <=> alpha-D-Glucose 6-phosphate. ATP + alpha-D-Glucose <=> ADP + alpha-D-Glucose 6-phosphate (R01786, EC 2.7.1.1). Catalysed by hexokinase: 124180820, Hex-A (124184316). Alternatively: alpha-D-Glucose + ADP <=> alpha-D-Glucose 6-phosphate + AMP (R09085, EC 2.7.1.147). Catalysed by ADP-dependent glucokinase: 124184429.
Step 2: alpha-D-Glucose 6-phosphate <=> D-Fructose 6-phosphate. Reaction R13199 (Pgi), as in step 9 of reaction sequence 5.
Step 3: D-Fructose 6-phosphate <=> D-Fructose 1,6-bisphosphate. ATP + D-Fructose 6-phosphate <=> ADP + D-Fructose 1,6-bisphosphate (R00756, EC 2.7.1.11). Catalysed by 6-phosphofructokinase 1: Pfk (124176398).
Step 4: D-Fructose 1,6-bisphosphate <=> Glycerone phosphate + D-Glyceraldehyde 3-phosphate (R01068, EC 4.1.2.13). Catalysed by fructose-bisphosphate aldolase, class I: 124178503, 124178504.
Step 5: Glycerone phosphate <=> D-Glyceraldehyde 3-phosphate. D-Glyceraldehyde 3-phosphate <=> Glycerone phosphate (R01015, EC 5.3.1.1). Catalysed by triosephosphate isomerase (TIM): Tpi (124181535).
Step 6: D-Glyceraldehyde 3-phosphate <=> 3-Phospho-D-glyceroyl phosphate. D-Glyceraldehyde 3-phosphate + Orthophosphate + NAD+ <=> 3-Phospho-D-glyceroyl phosphate + NADH + H+ (R01061, EC 1.2.1.12). Catalysed by glyceraldehyde 3-phosphate dehydrogenase (phosphorylating): 124174463, 124174464.
Step 7: 3-Phospho-D-glyceroyl phosphate <=> 3-Phospho-D-glycerate. ATP + 3-Phospho-D-glycerate <=> ADP + 3-Phospho-D-glyceroyl phosphate (R01512, EC 2.7.2.3). Catalysed by phosphoglycerate kinase: Pgk (124179621).
Step 8: 3-Phospho-D-glycerate <=> 2-Phospho-D-glycerate. 2-Phospho-D-glycerate <=> 3-Phospho-D-glycerate (R01518, EC 5.4.2.11). Catalysed by 2,3-bisphosphoglycerate-dependent phosphoglycerate mutase: Pglym78 (124184278).
Step 9: 2-Phospho-D-glycerate <=> Phosphoenolpyruvate. 2-Phospho-D-glycerate <=> Phosphoenolpyruvate + H2O (R00658, EC 4.2.1.11). Catalysed by enolase 1/2/3: Eno (124176323).
Step 10: Phosphoenolpyruvate <=> Pyruvate. ATP + Pyruvate <=> ADP + Phosphoenolpyruvate (R00200, EC 2.7.1.40). Catalysed by pyruvate kinase: 124185579, 124185609.

The pathway described above: Metabolic pathways - Neodiprion fabricii
KEGG pathway nfb01100
Class: Pathway map
